# Cardiolipin Biosynthesis CL(22:5(4Z,7Z,10Z,13Z,16Z)/16:1(9Z)/18:0/22:6(4Z,7Z,10Z,13Z,16Z,19Z)) (SMP0236801)

Organism: Homo sapiens
Category: Metabolite Pathway / Metabolic

## Summary
Cardiolipin (CL) is an important component of the inner mitochondrial membrane where it constitutes about 20% of the total lipid composition. It is essential for the optimal function of numerous enzymes that are involved in mitochondrial energy metabolism (Wikipedia). Cardiolipin biosynthesis occurs mainly in the mitochondria, but there also exists an alternative synthesis route for CDP-diacylglycerol that takes place in the endoplasmic reticulum. This second route may supplement this pathway. All membrane-localized enzymes are coloured dark green in the image. First, dihydroxyacetone phosphate (or glycerone phosphate) from glycolysis is used by the cytosolic enzyme glycerol-3-phosphate dehydrogenase [NAD(+)] to synthesize sn-glycerol 3-phosphate. Second, the mitochondrial outer membrane enzyme glycerol-3-phosphate acyltransferase esterifies an acyl-group to the sn-1 position of sn-glycerol 3-phosphate to form 1-acyl-sn-glycerol 3-phosphate (lysophosphatidic acid or LPA). Third, the enzyme 1-acyl-sn-glycerol-3-phosphate acyltransferase converts LPA into phosphatidic acid (PA or 1,2-diacyl-sn-glycerol 3-phosphate) by esterifying an acyl-group to the sn-2 position of the glycerol backbone. PA is then transferred to the inner mitochondrial membrane to continue cardiolipin synthesis. Fourth, magnesium-dependent phosphatidate cytidylyltransferase catalyzes the conversion of PA into CDP-diacylglycerol. Fifth, CDP-diacylglycerol--glycerol-3-phosphate 3-phosphatidyltransferase synthesizes phosphatidylglycerophosphate (PGP). Sixth, phosphatidylglycerophosphatase and protein-tyrosine phosphatase dephosphorylates PGP to form phosphatidylglycerol (PG). Last, cardiolipin synthase catalyzes the synthesis of cardiolipin by transferring a phosphatidyl group from a second CDP-diacylglycerol to PG. It requires a divalent metal cation cofactor.

## Proteins
Glycerol-3-phosphate dehydrogenase [NAD(+)], cytoplasmic (GPD1, P21695); 1-Acyl-sn-glycerol-3-phosphate acyltransferase epsilon (AGPAT5, Q9NUQ2); Phosphatidate cytidylyltransferase 2 (CDS2, O95674); CDP-diacylglycerol--glycerol-3-phosphate 3-phosphatidyltransferase, mitochondrial (PGS1, Q32NB8); Phosphatidylglycerophosphatase and protein-tyrosine phosphatase 1 (PTPMT1, Q8WUK0); Cardiolipin synthase (CRLS1, Q9UJA2); Glycerol-3-phosphate acyltransferase

## Genes in the diagram
GPAM

## Metabolites
CDP-DG(18:0/22:6(4Z,7Z,10Z,13Z,16Z,19Z)); CDP-DG(22:5(4Z,7Z,10Z,13Z,16Z)/16:1(9Z)); Coenzyme A; Cytidine monophosphate; Cytidine triphosphate; Dihydroxyacetone phosphate; Glycerol 3-phosphate; Hydrogen Ion; LysoPA(22:5(4Z,7Z,10Z,13Z,16Z)/0:0); NAD; NADH; Osbondoyl-CoA; PA(22:5(4Z,7Z,10Z,13Z,16Z)/16:1(9Z)); Palmitoleyl-CoA; PG(16:0/16:0); PGP(22:5(4Z,7Z,10Z,13Z,16Z)/16:1(9Z)); Phosphate; Pyrophosphate; Water

## Reactions among these elements
1. Dihydroxyacetone phosphate + NADH => Glycerol 3-phosphate + NAD; catalyst: Glycerol-3-phosphate dehydrogenase [NAD(+)], cytoplasmic (GPD1)
2. Osbondoyl-CoA + Glycerol 3-phosphate => Coenzyme A + LysoPA(22:5(4Z,7Z,10Z,13Z,16Z)/0:0); catalyst: Glycerol-3-phosphate acyltransferase (GPAM)
3. LysoPA(22:5(4Z,7Z,10Z,13Z,16Z)/0:0) + Palmitoleyl-CoA => PA(22:5(4Z,7Z,10Z,13Z,16Z)/16:1(9Z)) + Coenzyme A; catalyst: 1-Acyl-sn-glycerol-3-phosphate acyltransferase epsilon (AGPAT5)
4. Cytidine triphosphate + PA(22:5(4Z,7Z,10Z,13Z,16Z)/16:1(9Z)) => Pyrophosphate + CDP-DG(22:5(4Z,7Z,10Z,13Z,16Z)/16:1(9Z)); catalyst: Phosphatidate cytidylyltransferase 2 (CDS2)
5. CDP-DG(22:5(4Z,7Z,10Z,13Z,16Z)/16:1(9Z)) + Glycerol 3-phosphate => PGP(22:5(4Z,7Z,10Z,13Z,16Z)/16:1(9Z)) + Cytidine monophosphate; catalyst: CDP-diacylglycerol--glycerol-3-phosphate 3-phosphatidyltransferase, mitochondrial (PGS1)

## References
PMID 16678169, PMID 21173190, PMID 22409430, PMID 18238778, PMID 16460752, PMID 24549054, PMID 7772607, PMID 14702039, PMID 17974005